synechococcus_standard_minmedia (Robaina/cgem_galapagos): Lipopolysaccharide/O-antigen Biosynthesis
Organism: Synechococcus elongatus PCC 7942 = FACHB-805
12 reactions and 1 gene.
The model file names no subsystems; reactions are grouped by the subsystem or pathway that their identifiers have in BiGG, VMH, KEGG or MetaCyc, so a group may be only a fragment of its pathway.

1. UDP-N-acetylglucosamine acyltransferase (Synechococcus elongatus 7942)
   (3R)-3-Hydroxypalmitoyl-[acyl-carrier protein] + UDP-N-acetyl-D-glucosamine -> Acyl-carrier protein + UDP-3-O-(3-hydroxyhexadecanoyl)-N-acetylglucosamine  (cytosol)
   Genes: None or None

2. UDP-3-O-acetylglucosamine deacetylase (Synechococcus elongatus 7942)
   H2O + UDP-3-O-(3-hydroxyhexadecanoyl)-N-acetylglucosamine -> Acetate + UDP-3-O-(3-hydroxyhexadecanoyl)-D-glucosamine  (cytosol)
   Genes: None

3. UDP-3-O-(3-hydroxypalmitoyl)glucosamine acyltransferase (Synechococcus elongatus 7942)
   (3R)-3-Hydroxypalmitoyl-[acyl-carrier protein] + UDP-3-O-(3-hydroxyhexadecanoyl)-D-glucosamine -> Acyl-carrier protein + H+ + UDP-2,3-bis(3-hydroxyhexadecanoyl)glucosamine  (cytosol)
   Genes: None

4. Lipid A disaccaride synthase (Synechococcus elongatus 7942)
   2,3-Bis(3-hydroxyhexadecanoyl)-beta-D-glucosaminyl 1-phosphate + UDP-2,3-bis(3-hydroxyhexadecanoyl)glucosamine -> H+ + Lipid A Disaccharide (cyanobacterial) + UDP  (cytosol)
   Genes: None

5. UDP-sugar hydrolase (Synechococcus elongatus 7942)
   H2O + UDP-2,3-bis(3-hydroxyhexadecanoyl)glucosamine -> 2 H+ + 2,3-Bis(3-hydroxyhexadecanoyl)-beta-D-glucosaminyl 1-phosphate + UMP  (cytosol)

6. UDP-N-acetyl-D-mannosamine transferase
   UDP-N-acetyl-D-mannosamine + Undecaprenyl diphospho N-acetyl-glucosamine -> H+ + UDP + Undecaprenyl-diphospho-N-acetylglucosamine-N-acetylmannosamine  (cytosol)
   Genes: None

7. Inner core lipid A biosynthesis
   0.3128 GDP-L-fucose + 0.0865 KDO-lipid IV A (Synechococcus elongatus 7942) + 0.0558 Undecaprenyl-diphospho-N-acetylglucosamine-N-acetylmannosamine -> 0.3128 GDP + Inner core oligosaccharide lipid A (Synechococcus elongatus 7942) + 0.0558 di-trans,poly-cis-Undecaprenyl diphosphate  (cytosol)
   Genes: None and None and None and None and None and None

8. Inner core lipid A transport (periplasm)
   ATP [cytosol] + H2O [cytosol] + Inner core oligosaccharide lipid A (Synechococcus elongatus 7942) [cytosol] -> ADP [cytosol] + H+ [cytosol] + Inner core oligosaccharide lipid A (Synechococcus elongatus 7942) [compartment p] + Orthophosphate [cytosol]
   Genes: None

9. O-antigen ligation (periplasm)
   Inner core oligosaccharide lipid A (Synechococcus elongatus 7942) + O-antigen oligosaccharide (Synechococcus elongatus 7942) -> O-antigen bound to core oligosaccharide lipid A (Synechococcus elongatus 7942) + H2O  (compartment p)
   Genes: None and None

10. O-antigen LPS transport (extracellular)
   ATP [cytosol] + O-antigen bound to core oligosaccharide lipid A (Synechococcus elongatus 7942) [compartment p] + H2O [cytosol] -> ADP [cytosol] + O-antigen bound to core oligosaccharide lipid A (Synechococcus elongatus 7942) [extracellular space] + H+ [cytosol] + Orthophosphate [cytosol]

11. O-antigen synthesis (Synechococcus elongatus 7942)
   2.2481 GDP-mannose + 0.0999 UDP-glucose + 0.2775 UDP-D-galactose -> 2.2481 GDP + 2.6255 H+ + O-antigen oligosaccharide (Synechococcus elongatus 7942) + 0.3774 UDP  (cytosol)
   Genes: None and None and None and None and None

12. O-antigen transport (periplasm)
   ATP [cytosol] + H2O [cytosol] + O-antigen oligosaccharide (Synechococcus elongatus 7942) [cytosol] -> ADP [cytosol] + H+ [cytosol] + O-antigen oligosaccharide (Synechococcus elongatus 7942) [compartment p] + Orthophosphate [cytosol]
   Genes: None and None